AGORA2 Escherichia coli O104 H4 str H112180280: Fatty acid synthesis
Organism: Escherichia coli O104 H4 str H112180280
132 reactions and 11 genes.

- 10-methyl-trans-undec-2-enoyl-ACP + H+ + NADH -> 10-methyl-undecanoyl-ACP + NAD+ in the cytosol. 10-methyl-trans-undec-2-enoyl-ACPNAD+ oxidoreductase (A-specific) (EC 1.3.1.9), encoded by GQU_RS0209445.
- 10-methyl-undecanoyl-ACP + H+ + Malonyl-[acyl-carrier protein] -> 12-methyl-3-oxo-tridecanoyl-ACP + acyl carrier protein + CO2 in the cytosol. 10-methyl-undecanoyl-ACPmalonyl-[acyl-carrier-protein] C-acyltransferase (decarboxylating) (EC 2.3.1.41), encoded by GQU_RS0208235 and GQU_RS0208255.
- 12-methyl-3-oxo-tridecanoyl-ACP + H+ + NADPH <-> 12-methyl-3-hydroxy-tridecanoyl-ACP + NADP+ in the cytosol. 12-methyl-3-oxo-tridecanoyl-ACPNADP+ oxidoreductase (EC 1.1.1.100), encoded by GQU_RS0208245.
- acyl carrier protein + CO2 + H2O + Myristoyl-ACP (n-C14:0ACP) + 2 NADP+ -> Dodecanoyl-ACP (n-C12:0ACP) + 3 H+ + Malonyl-[acyl-carrier protein] + 2 NADPH in the cytosol. Fatty-acyl-ACP synthase (n-C14:0ACP), reversed, no gene assigned.
- Dodecanoyl-ACP (n-C12:0ACP) + H+ + Malonyl-[acyl-carrier protein] -> 3-Oxotetradecanoyl-[acyl-carrier protein] + acyl carrier protein + CO2 in the cytosol. 3-oxoacyl-[acyl-carrier-protein] synthase (n-C14:0) (EC 2.3.1.41), encoded by (GQU_RS0208255 and GQU_RS0208235) or GQU_RS0215430.
- 3-Oxotetradecanoyl-[acyl-carrier protein] + H+ + NADPH <-> (R)-3-Hydroxytetradecanoyl-[acyl-carrier protein] + NADP+ in the cytosol. 3-oxoacyl-[acyl-carrier-protein] reductase (n-C14:0) (EC 1.1.1.100), encoded by GQU_RS0208245.
- (R)-3-Hydroxytetradecanoyl-[acyl-carrier protein] -> H2O + trans-Tetradec-2-enoyl-[acyl-carrier protein] in the cytosol. 3-hydroxyacyl-[acyl-carrier-protein] dehydratase (n-C14:0) (EC 4.2.1.59), no gene assigned.
- H+ + NADH + trans-Tetradec-2-enoyl-[acyl-carrier protein] -> Myristoyl-ACP (n-C14:0ACP) + NAD+ in the cytosol. enoyl-[acyl-carrier-protein] reductase (NADH) (n-C14:0) (EC 1.3.1.9), encoded by GQU_RS0209445.
- H+ + Malonyl-[acyl-carrier protein] + Myristoyl-ACP (n-C14:0ACP) -> 3-Oxohexadecanoyl-[acyl-carrier protein] + acyl carrier protein + CO2 in the cytosol. 3-oxoacyl-[acyl-carrier-protein] synthase (n-C16:0) (EC 2.3.1.41), encoded by (GQU_RS0208255 and GQU_RS0208235) or GQU_RS0215430.
- 3-Oxohexadecanoyl-[acyl-carrier protein] + H+ + NADPH <-> R-3-hydroxypalmitoyl-[acyl-carrier protein] + NADP+ in the cytosol. 3-oxoacyl-[acyl-carrier-protein] reductase (n-C16:0) (EC 1.1.1.100), encoded by GQU_RS0208245.
- R-3-hydroxypalmitoyl-[acyl-carrier protein] -> H2O + trans-Hexadec-2-enoyl-[acyl-carrier protein] in the cytosol. 3-hydroxyacyl-[acyl-carrier-protein] dehydratase (n-C16:0) (EC 4.2.1.59), no gene assigned.
- H+ + NADH + trans-Hexadec-2-enoyl-[acyl-carrier protein] -> NAD+ + Palmitoyl-ACP (n-C16:0ACP) in the cytosol. enoyl-[acyl-carrier-protein] reductase (NADH) (n-C16:0) (EC 1.3.1.9), encoded by GQU_RS0209445.
- H+ + Malonyl-[acyl-carrier protein] + Palmitoyl-ACP (n-C16:0ACP) -> 3-Oxooctadecanoyl-[acyl-carrier protein] + acyl carrier protein + CO2 in the cytosol. 3-oxoacyl-[acyl-carrier-protein] synthase (n-C18:0) (EC 2.3.1.41), encoded by GQU_RS0208255 and GQU_RS0208235.
- 3-Oxooctadecanoyl-[acyl-carrier protein] + H+ + NADPH <-> (R)-3-Hydroxyoctadecanoyl-[acyl-carrier protein] + NADP+ in the cytosol. 3-oxoacyl-[acyl-carrier-protein] reductase (n-C18:0) (EC 1.1.1.100), encoded by GQU_RS0208245.
- (R)-3-Hydroxyoctadecanoyl-[acyl-carrier protein] -> H2O + trans-octadec-2-enoyl-[acyl-carrier protein] in the cytosol. 3-hydroxyacyl-[acyl-carrier-protein] dehydratase (n-C18:0) (EC 4.2.1.59), no gene assigned.
- H+ + NADH + trans-octadec-2-enoyl-[acyl-carrier protein] -> NAD+ + Octadecanoyl-ACP (n-C18:0ACP) in the cytosol. enoyl-[acyl-carrier-protein] reductase (NADH) (n-C18:0) (EC 1.3.1.9), encoded by GQU_RS0209445.
- H+ + Malonyl-[acyl-carrier protein] + Octanoyl-ACP (n-C8:0ACP) -> 3-Oxodecanoyl-[acyl-carrier protein] + acyl carrier protein + CO2 in the cytosol. 3-oxoacyl-[acyl-carrier-protein] synthase (n-C10:0) (EC 2.3.1.41), encoded by (GQU_RS0208255 and GQU_RS0208235) or GQU_RS0215430.
- 3-Oxodecanoyl-[acyl-carrier protein] + H+ + NADPH <-> (R)-3-Hydroxydecanoyl-[acyl-carrier protein] + NADP+ in the cytosol. 3-oxoacyl-[acyl-carrier-protein] reductase (n-C10:0) (EC 1.1.1.100), encoded by GQU_RS0208245.
- (R)-3-Hydroxydecanoyl-[acyl-carrier protein] -> H2O + trans-Dec-2-enoyl-[acyl-carrier protein] in the cytosol. 3-hydroxyacyl-[acyl-carrier-protein] dehydratase (n-C10:0) (EC 4.2.1.59), no gene assigned.
- H+ + NADH + trans-Dec-2-enoyl-[acyl-carrier protein] -> Decanoyl-ACP (n-C10:0ACP) + NAD+ in the cytosol. enoyl-[acyl-carrier-protein] reductase (NADH) (n-C10:0) (EC 1.3.1.9), encoded by GQU_RS0209445.
- Decanoyl-ACP (n-C10:0ACP) + H+ + Malonyl-[acyl-carrier protein] -> 3-Oxododecanoyl-[acyl-carrier protein] + acyl carrier protein + CO2 in the cytosol. 3-oxoacyl-[acyl-carrier-protein] synthase (n-C12:0) (EC 2.3.1.41), encoded by (GQU_RS0208255 and GQU_RS0208235) or GQU_RS0215430.
- 3-Oxododecanoyl-[acyl-carrier protein] + H+ + NADPH <-> (R)-3-Hydroxydodecanoyl-[acyl-carrier protein] + NADP+ in the cytosol. 3-oxoacyl-[acyl-carrier-protein] reductase (n-C12:0) (EC 1.1.1.100), encoded by GQU_RS0208245.
- (R)-3-Hydroxydodecanoyl-[acyl-carrier protein] -> H2O + trans-Dodec-2-enoyl-[acyl-carrier protein] in the cytosol. 3-hydroxyacyl-[acyl-carrier-protein] dehydratase (n-C12:0) (EC 4.2.1.59), no gene assigned.
- H+ + NADH + trans-Dodec-2-enoyl-[acyl-carrier protein] -> Dodecanoyl-ACP (n-C12:0ACP) + NAD+ in the cytosol. enoyl-[acyl-carrier-protein] reductase (NADH) (n-C12:0) (EC 1.3.1.9), encoded by GQU_RS0209445.
- 10-methyl-dodecanoyl-ACP + H+ + Malonyl-[acyl-carrier protein] -> 12-methyl-3-oxo-tetra-decanoyl-ACP + acyl carrier protein + CO2 in the cytosol. 10-methyl-dodecanoyl-ACPmalonyl-[acyl-carrier-protein] C-acyltransferase (decarboxylating) (EC 2.3.1.41), encoded by GQU_RS0208235 and GQU_RS0208255.
- 12-methyl-3-oxo-tetra-decanoyl-ACP + H+ + NADPH <-> 12-methyl-3-hydroxy-tetra-decanoyl-ACP + NADP+ in the cytosol. 12-methyl-3-oxo-tetra-decanoyl-ACPNADP+ oxidoreductase (EC 1.1.1.100), encoded by GQU_RS0208245.
- 12-methyl-3-hydroxy-tetra-decanoyl-ACP -> 12-methyl-trans-tetra-dec-2-enoyl-ACP + H2O in the cytosol. 12-methyl-3-hydroxy-tetra-decanoyl-ACP hydro-lyase (EC 4.2.1.59), no gene assigned.
- 12-methyl-trans-tetra-dec-2-enoyl-ACP + H+ + NADH -> 12-methyl-tetra-decanoyl-ACP + NAD+ in the cytosol. 12-methyl-trans-tetra-dec-2-enoyl-ACPNAD+ oxidoreductase (A-specific) (EC 1.3.1.9), encoded by GQU_RS0209445.
- 12-methyl-tetra-decanoyl-ACP + H+ + Malonyl-[acyl-carrier protein] -> 14-methyl-3-oxo-hexa-decanoyl-ACP + acyl carrier protein + CO2 in the cytosol. 12-methyl-tetra-decanoyl-ACPmalonyl-[acyl-carrier-protein] C-acyltransferase (decarboxylating) (EC 2.3.1.41), encoded by GQU_RS0208235 and GQU_RS0208255.
- 14-methyl-3-oxo-hexa-decanoyl-ACP + H+ + NADPH <-> 14-methyl-3-hydroxy-hexa-decanoyl-ACP + NADP+ in the cytosol. 14-methyl-3-oxo-hexa-decanoyl-ACPNADP+ oxidoreductase (EC 1.1.1.100), encoded by GQU_RS0208245.
- 14-methyl-3-hydroxy-hexa-decanoyl-ACP -> 14-methyl-trans-hexa-dec-2-enoyl-ACP + H2O in the cytosol. 14-methyl-3-hydroxy-hexa-decanoyl-ACP hydro-lyase (EC 4.2.1.59), no gene assigned.
- 14-methyl-trans-hexa-dec-2-enoyl-ACP + H+ + NADH -> 14-methyl-hexa-decanoyl-ACP + NAD+ in the cytosol. 14-methyl-trans-hexa-dec-2-enoyl-ACPNAD+ oxidoreductase (A-specific) (EC 1.3.1.9), encoded by GQU_RS0209445.
- 11-methyl-dodecanoyl-ACP + H+ + Malonyl-[acyl-carrier protein] -> 13-methyl-3-oxo-tetra-decanoyl-ACP + acyl carrier protein + CO2 in the cytosol. 11-methyl-dodecanoyl-ACPmalonyl-[acyl-carrier-protein] C-acyltransferase (decarboxylating) (EC 2.3.1.41), encoded by GQU_RS0208235 and GQU_RS0208255.
- 13-methyl-3-oxo-tetra-decanoyl-ACP + H+ + NADPH <-> 13-methyl-3-hydroxy-tetra-decanoyl-ACP + NADP+ in the cytosol. 13-methyl-3-oxo-tetra-decanoyl-ACPNADP+ oxidoreductase (EC 1.1.1.100), encoded by GQU_RS0208245.
- 13-methyl-3-hydroxy-tetra-decanoyl-ACP -> 13-methyl-trans-tetra-dec-2-enoyl-ACP + H2O in the cytosol. 13-methyl-3-hydroxy-tetra-decanoyl-ACP hydro-lyase (EC 4.2.1.59), no gene assigned.
- 13-methyl-trans-tetra-dec-2-enoyl-ACP + H+ + NADH -> 13-methyl-tetra-decanoyl-ACP + NAD+ in the cytosol. 13-methyl-trans-tetra-dec-2-enoyl-ACPNAD+ oxidoreductase (A-specific) (EC 1.3.1.9), encoded by GQU_RS0209445.
- 13-methyl-tetra-decanoyl-ACP + H+ + Malonyl-[acyl-carrier protein] -> 15-methyl-3-oxo-hexa-decanoyl-ACP + acyl carrier protein + CO2 in the cytosol. 13-methyl-tetra-decanoyl-ACPmalonyl-[acyl-carrier-protein] C-acyltransferase (decarboxylating) (EC 2.3.1.41), encoded by GQU_RS0208235 and GQU_RS0208255.
- 15-methyl-3-oxo-hexa-decanoyl-ACP + H+ + NADPH <-> 15-methyl-3-hydroxy-hexa-decanoyl-ACP + NADP+ in the cytosol. 15-methyl-3-oxo-hexa-decanoyl-ACPNADP+ oxidoreductase (EC 1.1.1.100), encoded by GQU_RS0208245.
- 15-methyl-3-hydroxy-hexa-decanoyl-ACP -> 15-methyl-trans-hexa-dec-2-enoyl-ACP + H2O in the cytosol. 15-methyl-3-hydroxy-hexa-decanoyl-ACP hydro-lyase (EC 4.2.1.59), no gene assigned.
- 15-methyl-trans-hexa-dec-2-enoyl-ACP + H+ + NADH -> 15-methyl-hexa-decanoyl-ACP + NAD+ in the cytosol. 15-methyl-trans-hexa-dec-2-enoyl-ACPNAD+ oxidoreductase (A-specific) (EC 1.3.1.9), encoded by GQU_RS0209445.
- 12-methyl-tridecanoyl-ACP + H+ + Malonyl-[acyl-carrier protein] -> 14-methyl-3-oxo-pentadecanoyl-ACP + acyl carrier protein + CO2 in the cytosol. 12-methyl-tridecanoyl-ACPmalonyl-[acyl-carrier-protein] C-acyltransferase (decarboxylating) (EC 2.3.1.41), encoded by GQU_RS0208255 and GQU_RS0208235.
- 14-methyl-3-oxo-pentadecanoyl-ACP + H+ + NADPH <-> 14-methyl-3-hydroxy-pentadecanoyl-ACP + NADP+ in the cytosol. 14-methyl-3-oxo-pentadecanoyl-ACPNADP+ oxidoreductase (EC 1.1.1.100), encoded by GQU_RS0208245.
- 2-methylpropionyl-ACP,isobutyryl-ACP + H+ + Malonyl-[acyl-carrier protein] -> 4-methyl-3-oxo-pentanoyl-ACP + acyl carrier protein + CO2 in the cytosol. 2-methylpropionyl-ACPmalonyl-[acyl-carrier-protein] C-acyltransferase (decarboxylating) (EC 2.3.1.41), encoded by GQU_RS0208235 and GQU_RS0208255.
- 4-methyl-3-oxo-pentanoyl-ACP + H+ + NADPH <-> 4-methyl-3-hydroxy-pentanoyl-ACP + NADP+ in the cytosol. 4-methyl-3-oxo-pentanoyl-ACPNADP+ oxidoreductase (EC 1.1.1.100), encoded by GQU_RS0208245.
- 3-methylbutanoyl-ACP,isovaleryl-ACP + H+ + Malonyl-[acyl-carrier protein] -> 5-methyl-3-oxo-hexanoyl-ACP + acyl carrier protein + CO2 in the cytosol. 3-methylbutanoyl-ACPmalonyl-[acyl-carrier-protein] C-acyltransferase (decarboxylating) (EC 2.3.1.41), encoded by GQU_RS0208235 and GQU_RS0208255.
- 5-methyl-3-oxo-hexanoyl-ACP + H+ + NADPH <-> 5-methyl-3-hydroxy-hexanoyl-ACP + NADP+ in the cytosol. 5-methyl-3-oxo-hexanoyl-ACPNADP+ oxidoreductase (EC 1.1.1.100), encoded by GQU_RS0208245.
- 5-methyl-3-hydroxy-hexanoyl-ACP -> 5-methyl-trans-hex-2-enoyl-ACP + H2O in the cytosol. 5-methyl-3-hydroxy-hexanoyl-ACP hydro-lyase (EC 4.2.1.59), no gene assigned.
- 5-methyl-trans-hex-2-enoyl-ACP + H+ + NADH -> 5-methyl-hexanoyl-ACP + NAD+ in the cytosol. 5-methyl-trans-hex-2-enoyl-ACPNAD+ oxidoreductase (A-specific) (EC 1.3.1.9), encoded by GQU_RS0209445.
- 5-methyl-hexanoyl-ACP + H+ + Malonyl-[acyl-carrier protein] -> 7-methyl-3-oxo-octanoyl-ACP + acyl carrier protein + CO2 in the cytosol. 5-methyl-hexanoyl-ACPmalonyl-[acyl-carrier-protein] C-acyltransferase (decarboxylating) (EC 2.3.1.41), encoded by GQU_RS0208255 and GQU_RS0208235.
- 7-methyl-3-oxo-octanoyl-ACP + H+ + NADPH <-> 7-methyl-3-hydroxy-octanoyl-ACP + NADP+ in the cytosol. 7-methyl-3-oxo-octanoyl-ACPNADP+ oxidoreductase (EC 1.1.1.100), encoded by GQU_RS0208245.
- 7-methyl-3-hydroxy-octanoyl-ACP -> 7-methyl-trans-oct-2-enoyl-ACP + H2O in the cytosol. 7-methyl-3-hydroxy-octanoyl-ACP hydro-lyase (EC 4.2.1.59), no gene assigned.
- 7-methyl-trans-oct-2-enoyl-ACP + H+ + NADH -> 7-methyl-octanoyl-ACP + NAD+ in the cytosol. 7-methyl-trans-oct-2-enoyl-ACPNAD+ oxidoreductase (A-specific) (EC 1.3.1.9), encoded by GQU_RS0209445.
- 7-methyl-octanoyl-ACP + H+ + Malonyl-[acyl-carrier protein] -> 9-methyl-3-oxo-decanoyl-ACP + acyl carrier protein + CO2 in the cytosol. 7-methyl-octanoyl-ACPmalonyl-[acyl-carrier-protein] C-acyltransferase (decarboxylating) (EC 2.3.1.41), encoded by GQU_RS0208255 and GQU_RS0208235.
- 9-methyl-3-oxo-decanoyl-ACP + H+ + NADPH <-> 9-methyl-3-hydroxy-decanoyl-ACP + NADP+ in the cytosol. 9-methyl-3-oxo-decanoyl-ACPNADP+ oxidoreductase (EC 1.1.1.100), encoded by GQU_RS0208245.
- 9-methyl-3-hydroxy-decanoyl-ACP -> 9-methyl-trans-dec-2-enoyl-ACP + H2O in the cytosol. 9-methyl-3-hydroxy-decanoyl-ACP hydro-lyase (EC 4.2.1.59), no gene assigned.
- 9-methyl-trans-dec-2-enoyl-ACP + H+ + NADH -> 9-methyl-decanoyl-ACP + NAD+ in the cytosol. 9-methyl-trans-dec-2-enoyl-ACPNAD+ oxidoreductase (A-specific) (EC 1.3.1.9), encoded by GQU_RS0209445.
- 9-methyl-decanoyl-ACP + H+ + Malonyl-[acyl-carrier protein] -> 11-methyl-3-oxo-dodecanoyl-ACP + acyl carrier protein + CO2 in the cytosol. 9-methyl-decanoyl-ACPmalonyl-[acyl-carrier-protein] C-acyltransferase (decarboxylating) (EC 2.3.1.41), encoded by GQU_RS0208255 and GQU_RS0208235.
- 11-methyl-3-oxo-dodecanoyl-ACP + H+ + NADPH <-> 11-methyl-3-hydroxy-dodecanoyl-ACP + NADP+ in the cytosol. 11-methyl-3-oxo-dodecanoyl-ACPNADP+ oxidoreductase (EC 1.1.1.100), encoded by GQU_RS0208245.
- 11-methyl-3-hydroxy-dodecanoyl-ACP -> 11-methyl-trans-dodec-2-enoyl-ACP + H2O in the cytosol. 11-methyl-3-hydroxy-dodecanoyl-ACP hydro-lyase (EC 4.2.1.59), no gene assigned.
- 11-methyl-trans-dodec-2-enoyl-ACP + H+ + NADH -> 11-methyl-dodecanoyl-ACP + NAD+ in the cytosol. 11-methyl-trans-dodec-2-enoyl-ACPNAD+ oxidoreductase (A-specific) (EC 1.3.1.9), encoded by GQU_RS0209445.
- 2-methylbutanoyl-ACP,2-methylbutyryl-ACP + H+ + Malonyl-[acyl-carrier protein] -> 4-methyl-3-oxo-hexanoyl-ACP + acyl carrier protein + CO2 in the cytosol. 4-methyl-3-oxo-hexanoyl-ACPmalonyl-[acyl-carrier-protein] C-acyltransferase (decarboxylating) (EC 2.3.1.41), encoded by GQU_RS0208255 and GQU_RS0208235.
- 4-methyl-3-oxo-hexanoyl-ACP + H+ + NADPH <-> 4-methyl-3-hydroxy-hexanoyl-ACP + NADP+ in the cytosol. 4-methyl-3-oxo-hexanoyl-ACPNADP+ oxidoreductase (EC 1.1.1.100), encoded by GQU_RS0208245.
- 4-methyl-3-hydroxy-hexanoyl-ACP -> 4-methyl-trans-hex-2-enoyl-ACP + H2O in the cytosol. 4-methyl-3-hydroxy-hexanoyl-ACP hydro-lyase (EC 4.2.1.59), no gene assigned.
- 4-methyl-trans-hex-2-enoyl-ACP + H+ + NADH -> 4-methyl-hexanoyl-ACP + NAD+ in the cytosol. 4-methyl-trans-hex-2-enoyl-ACPNAD+ oxidoreductase (A-specific) (EC 1.3.1.9), encoded by GQU_RS0209445.
- 4-methyl-hexanoyl-ACP + H+ + Malonyl-[acyl-carrier protein] -> 6-methyl-3-oxo-octanoyl-ACP + acyl carrier protein + CO2 in the cytosol. 4-methyl-hexanoyl-ACPmalonyl-[acyl-carrier-protein] C-acyltransferase (decarboxylating) (EC 2.3.1.41), encoded by GQU_RS0208235 and GQU_RS0208255.
- 6-methyl-3-oxo-octanoyl-ACP + H+ + NADPH <-> 6-methyl-3-hydroxy-octanoyl-ACP + NADP+ in the cytosol. 6-methyl-3-oxo-octanoyl-ACPNADP+ oxidoreductase (EC 1.1.1.100), encoded by GQU_RS0208245.
- 6-methyl-3-hydroxy-octanoyl-ACP -> 6-methyl-trans-oct-2-enoyl-ACP + H2O in the cytosol. 6-methyl-3-hydroxy-octanoyl-ACP hydro-lyase (EC 4.2.1.59), no gene assigned.
- 6-methyl-trans-oct-2-enoyl-ACP + H+ + NADH -> 6-methyl-octanoyl-ACP + NAD+ in the cytosol. 6-methyl-trans-oct-2-enoyl-ACPNAD+ oxidoreductase (A-specific) (EC 1.3.1.9), encoded by GQU_RS0209445.
- 6-methyl-octanoyl-ACP + H+ + Malonyl-[acyl-carrier protein] -> 8-methyl-3-oxo-decanoyl-ACP + acyl carrier protein + CO2 in the cytosol. 6-methyl-octanoyl-ACPmalonyl-[acyl-carrier-protein] C-acyltransferase (decarboxylating) (EC 2.3.1.41), encoded by GQU_RS0208255 and GQU_RS0208235.
- 8-methyl-3-oxo-decanoyl-ACP + H+ + NADPH <-> 8-methyl-3-hydroxy-decanoyl-ACP + NADP+ in the cytosol. 8-methyl-3-oxo-decanoyl-ACPNADP+ oxidoreductase (EC 1.1.1.100), encoded by GQU_RS0208245.
- 8-methyl-3-hydroxy-decanoyl-ACP -> 8-methyl-trans-dec-2-enoyl-ACP + H2O in the cytosol. 8-methyl-3-hydroxy-decanoyl-ACP hydro-lyase (EC 4.2.1.59), no gene assigned.
- 8-methyl-trans-dec-2-enoyl-ACP + H+ + NADH -> 8-methyl-decanoyl-ACP + NAD+ in the cytosol. 8-methyl-trans-dec-2-enoyl-ACPNAD+ oxidoreductase (A-specific) (EC 1.3.1.9), encoded by GQU_RS0209445.
- 8-methyl-decanoyl-ACP + H+ + Malonyl-[acyl-carrier protein] -> 10-methyl-3-oxo-dodecanoyl-ACP + acyl carrier protein + CO2 in the cytosol. 8-methyl-decanoyl-ACPmalonyl-[acyl-carrier-protein] C-acyltransferase (decarboxylating) (EC 2.3.1.41), encoded by GQU_RS0208235 and GQU_RS0208255.
- 10-methyl-3-oxo-dodecanoyl-ACP + H+ + NADPH <-> 10-methyl-3-hydroxy-dodecanoyl-ACP + NADP+ in the cytosol. 10-methyl-3-oxo-dodecanoyl-ACPNADP+ oxidoreductase (EC 1.1.1.100), encoded by GQU_RS0208245.
- 10-methyl-3-hydroxy-dodecanoyl-ACP -> 10-methyl-trans-dodec-2-enoyl-ACP + H2O in the cytosol. 10-methyl-3-hydroxy-dodecanoyl-ACP hydro-lyase (EC 4.2.1.59), no gene assigned.
- 10-methyl-trans-dodec-2-enoyl-ACP + H+ + NADH -> 10-methyl-dodecanoyl-ACP + NAD+ in the cytosol. 10-methyl-trans-dodec-2-enoyl-ACPNAD+ oxidoreductase (A-specific) (EC 1.3.1.9), encoded by GQU_RS0209445.
- 4-methyl-pentanoyl-ACP + H+ + Malonyl-[acyl-carrier protein] -> 6-methyl-3-oxo-heptanoyl-ACP + acyl carrier protein + CO2 in the cytosol. 4-methyl-pentanoyl-ACPmalonyl-[acyl-carrier-protein] C-acyltransferase (decarboxylating) (EC 2.3.1.41), encoded by GQU_RS0208235 and GQU_RS0208255.
- 6-methyl-3-oxo-heptanoyl-ACP + H+ + NADPH <-> 6-methyl-3-hydroxy-heptanoyl-ACP + NADP+ in the cytosol. 6-methyl-3-oxo-heptanoyl-ACPNADP+ oxidoreductase (EC 1.1.1.100), encoded by GQU_RS0208245.
- Butyryl-ACP (n-C4:0ACP) + H+ + Malonyl-[acyl-carrier protein] -> 3-Oxohexanoyl-[acyl-carrier protein] + acyl carrier protein + CO2 in the cytosol. 3-oxoacyl-[acyl-carrier-protein] synthase (n-C6:0) (EC 2.3.1.41), encoded by (GQU_RS0208235 and GQU_RS0208255) or GQU_RS0215430.
- 3-Oxohexanoyl-[acyl-carrier protein] + H+ + NADPH <-> (R)-3-Hydroxyhexanoyl-[acyl-carrier protein] + NADP+ in the cytosol. 3-oxoacyl-[acyl-carrier-protein] reductase (n-C6:0) (EC 1.1.1.100), encoded by GQU_RS0208245.
- (R)-3-Hydroxyhexanoyl-[acyl-carrier protein] -> H2O + trans-Hex-2-enoyl-[acyl-carrier protein] in the cytosol. 3-hydroxyacyl-[acyl-carrier-protein] dehydratase (n-C6:0) (EC 4.2.1.59), no gene assigned.
- H+ + NADH + trans-Hex-2-enoyl-[acyl-carrier protein] -> Hexanoyl-ACP (n-C6:0ACP) + NAD+ in the cytosol. enoyl-[acyl-carrier-protein] reductase (NADH) (n-C6:0) (EC 1.3.1.9), encoded by GQU_RS0209445.
- H+ + Hexanoyl-ACP (n-C6:0ACP) + Malonyl-[acyl-carrier protein] -> 3-Oxooctanoyl-[acyl-carrier protein] + acyl carrier protein + CO2 in the cytosol. 3-oxoacyl-[acyl-carrier-protein] synthase (n-C8:0) (EC 2.3.1.41), encoded by (GQU_RS0208255 and GQU_RS0208235) or GQU_RS0215430.
- 3-Oxooctanoyl-[acyl-carrier protein] + H+ + NADPH <-> (R)-3-Hydroxyoctanoyl-[acyl-carrier protein] + NADP+ in the cytosol. 3-oxoacyl-[acyl-carrier-protein] reductase (n-C8:0) (EC 1.1.1.100), encoded by GQU_RS0208245.
- (R)-3-Hydroxyoctanoyl-[acyl-carrier protein] -> H2O + trans-Oct-2-enoyl-[acyl-carrier protein] in the cytosol. 3-hydroxyacyl-[acyl-carrier-protein] dehydratase (n-C8:0) (EC 4.2.1.59), no gene assigned.
- H+ + NADH + trans-Oct-2-enoyl-[acyl-carrier protein] -> NAD+ + Octanoyl-ACP (n-C8:0ACP) in the cytosol. enoyl-[acyl-carrier-protein] reductase (NADH) (n-C8:0) (EC 1.3.1.9), encoded by GQU_RS0209445.
- 6-methyl-heptanoyl-ACP + H+ + Malonyl-[acyl-carrier protein] -> 8-methyl-3-oxo-nonanoyl-ACP + acyl carrier protein + CO2 in the cytosol. 6-methyl-heptanoyl-ACPmalonyl-[acyl-carrier-protein] C-acyltransferase (decarboxylating) (EC 2.3.1.41), encoded by GQU_RS0208255 and GQU_RS0208235.
- 8-methyl-3-oxo-nonanoyl-ACP + H+ + NADPH <-> 8-methyl-3-hydroxy-nonanoyl-ACP + NADP+ in the cytosol. 8-methyl-3-oxo-nonanoyl-ACPNADP+ oxidoreductase (EC 1.1.1.100), encoded by GQU_RS0208245.
- 8-methyl-nonanoyl-ACP + H+ + Malonyl-[acyl-carrier protein] -> 10-methyl-3-oxo-undecanoyl-ACP + acyl carrier protein + CO2 in the cytosol. 8-methyl-nonanoyl-ACPmalonyl-[acyl-carrier-protein] C-acyltransferase (decarboxylating) (EC 2.3.1.41), encoded by GQU_RS0208255 and GQU_RS0208235.
- 10-methyl-3-oxo-undecanoyl-ACP + H+ + NADPH <-> 10-methyl-3-hydroxy-undecanoyl-ACP + NADP+ in the cytosol. 10-methyl-3-oxo-undecanoyl-ACPNADP+ oxidoreductase (EC 1.1.1.100), encoded by GQU_RS0208245.
- Acetyl-ACP + H+ + Malonyl-[acyl-carrier protein] -> acyl carrier protein + Acetoacetyl-ACP + CO2 in the cytosol. beta-ketoacyl-ACP synthase (EC 2.3.1.41), encoded by (GQU_RS0208235 and GQU_RS0208255) or GQU_RS0215430.
- Acetoacetyl-ACP + H+ + NADPH <-> (3R)-3-Hydroxyacyl-[acyl-carrier protein] + NADP+ in the cytosol. 3-oxoacyl-[acyl-carrier-protein] reductase (n-C4:0) (EC 1.1.1.100), encoded by GQU_RS0208245.
- (3R)-3-Hydroxyacyl-[acyl-carrier protein] -> But-2-enoyl-[acyl-carrier protein] + H2O in the cytosol. 3-hydroxyacyl-[acyl-carrier-protein] dehydratase (n-C4:0) (EC 4.2.1.59), no gene assigned.
- But-2-enoyl-[acyl-carrier protein] + H+ + NADH -> Butyryl-ACP (n-C4:0ACP) + NAD+ in the cytosol. enoyl-[acyl-carrier-protein] reductase (NADH) (n-C4:0) (EC 1.3.1.9), encoded by GQU_RS0209445.
- 12-methyl-trans-tridec-2-enoyl-ACP + H+ + NADH -> 12-methyl-tridecanoyl-ACP + NAD+ in the cytosol. 12-methyl-trans-tridec-2-enoyl-ACPNAD+ oxidoreductase (A-specific) (EC 1.3.1.9), encoded by GQU_RS0209445.
- 14-methyl-trans-pentadec-2-enoyl-ACP + H+ + NADH -> 14-methyl-pentadecanoyl-ACP + NAD+ in the cytosol. 14-methyl-trans-pentadec-2-enoyl-ACPNAD+ oxidoreductase (A-specific) (EC 1.3.1.9), encoded by GQU_RS0209445.
- 4-methyl-trans-pent-2-enoyl-ACP + H+ + NADH -> 4-methyl-pentanoyl-ACP + NAD+ in the cytosol. 4-methyl-trans-pent-2-enoyl-ACPNAD+ oxidoreductase (A-specific) (EC 1.3.1.9), encoded by GQU_RS0209445.
- 6-methyl-trans-hept-2-enoyl-ACP + H+ + NADH -> 6-methyl-heptanoyl-ACP + NAD+ in the cytosol. 6-methyl-trans-hept-2-enoyl-ACPNAD+ oxidoreductase (A-specific) (EC 1.3.1.9), encoded by GQU_RS0209445.
- 8-methyl-trans-non-2-enoyl-ACP + H+ + NADH -> 8-methyl-nonanoyl-ACP + NAD+ in the cytosol. 8-methyl-trans-non-2-enoyl-ACPNAD+ oxidoreductase (A-specific) (EC 1.3.1.9), encoded by GQU_RS0209445.
- 2-Methylprop-2-enoyl-CoA + H2O -> (S)-3-Hydroxyisobutyryl-CoA in the cytosol. 3-hydroxyacyl-CoA dehydratase (3-hydroxyisobutyryl-CoA) (EC 4.2.1.17), encoded by GQU_RS0224050 or GQU_RS0215520.
- 2-methylcrotonoyl-CoA(4-) + H2O <-> (2S,3S)-3-hydroxy-2-methylbutanoyl-CoA(4-) in the cytosol. 2-Methylprop-2-enoyl-CoA (2-Methylbut-2-enoyl-CoA) (EC 4.2.1.17), encoded by GQU_RS0215520 or GQU_RS0224050.
- (2S,3S)-3-hydroxy-2-methylbutanoyl-CoA(4-) + NAD+ <-> 2-methylacetoacetyl-CoA(4-) + H+ + NADH in the cytosol. 3-hydroxyacyl-CoA dehydrogenase (2-Methylacetoacetyl-CoA) (EC 1.1.1.35), encoded by ((GQU_RS0215520 or GQU_RS0224050) and unknown gene) or (GQU_RS0224050 or GQU_RS0215520).
- ATP + CoA + tetradecanoate (n-C14:0) -> AMP + Diphosphate + Tetradecanoyl-CoA (n-C14:0CoA) in the cytosol. Fatty-Acid- Coenzyme A Ligase (Tetradecanoate) (EC 6.2.1.3), encoded by GQU_RS0212420 or WP_001295492.1.
- ATP + CoA + Hexadecanoate (n-C16:0) -> AMP + Palmitoyl-CoA (n-C16:0CoA) + Diphosphate in the cytosol. C160 Fatty Acid Activation (EC 6.2.1.3), encoded by GQU_RS0212420 or WP_001295492.1.
- ATP + CoA + Hexadecenoate (n-C16:1) <-> AMP + Hexadecenoyl-CoA (n-C16:1CoA) + Diphosphate in the cytosol. Fatty-Acid- Coenzyme A Ligase (Hexadecenoate), encoded by WP_001295492.1 or GQU_RS0212420.
- ATP + CoA + octadecanoate (n-C18:0) -> AMP + Diphosphate + Stearoyl-CoA (n-C18:0CoA) in the cytosol. C180 Fatty Acid Activation (EC 6.2.1.3), encoded by GQU_RS0212420 or WP_001295492.1.
- ATP + CoA + octadecenoate (n-C18:1) -> AMP + Octadecenoyl-CoA (n-C18:1CoA) + Diphosphate in the cytosol. C181 Fatty Acid Activation (EC 6.2.1.3), encoded by GQU_RS0212420 or WP_001295492.1.
- ATP + CoA + Fatty acid (Anteiso-C15:0) <-> fa4coa,Anteiso-C15:0 CoA Anteisopentadecanoyl-CoA + AMP + Diphosphate in the cytosol. fatty-acid--CoA ligase (ANTEISO15) (EC 6.2.1.3), encoded by WP_001295492.1 or GQU_RS0212420.
- ATP + CoA + Fatty acid (Anteiso-C17:0) <-> fa12coa,Anteiso-C17:0 CoA Anteisoheptadecanoyl-CoA + AMP + Diphosphate in the cytosol. fatty-acid--CoA ligase (ANTEISO17) (EC 6.2.1.3), encoded by WP_001295492.1 or GQU_RS0212420.
- ATP + CoA + Fatty acid (Iso-C14:0) <-> AMP + fa1coa,Iso-C14:0 CoA Isotetradecanoyl-CoA + Diphosphate in the cytosol. fatty-acid--CoA ligase (ISO14) (EC 6.2.1.3), encoded by GQU_RS0212420 or WP_001295492.1.
- ATP + CoA + Fatty acid (Iso-C15:0) <-> AMP + fa3coa,Iso-C15:0 CoA Isopentadecanoyl-CoA + Diphosphate in the cytosol. fatty-acid--CoA ligase (ISO15) (EC 6.2.1.3), encoded by GQU_RS0212420 or WP_001295492.1.
- ATP + CoA + Fatty acid (iso-C16:0) <-> AMP + fa6coa,Iso-C16:0 CoA Isohexadecanoyl-CoA + Diphosphate in the cytosol. fatty-acid--CoA ligase (ISO16) (EC 6.2.1.3), encoded by GQU_RS0212420 or WP_001295492.1.
- ATP + CoA + Fatty acid (Iso-C17:0) <-> AMP + fa11coa, Iso-C17:0 CoA Isoheptadecanoyl-CoA + Diphosphate in the cytosol. fatty-acid--CoA ligase (ISO17) (EC 6.2.1.3), encoded by GQU_RS0212420 or WP_001295492.1.
- Acetoacetyl-CoA + H+ + NADH <-> (S)-3-hydroxybutanoyl-CoA(4-) + NAD+ in the cytosol. 3-hydroxyacyl-CoA dehydrogenase (acetoacetyl-CoA) (EC 1.1.1.35), encoded by ((GQU_RS0215520 or GQU_RS0224050) and unknown gene) or (GQU_RS0215520 or GQU_RS0224050).
- (S)-3-hydroxybutanoyl-CoA(4-) <-> crotonoyl-CoA(4-) + H2O in the cytosol. 3-hydroxyacyl-CoA dehydratase (3-hydroxybutanoyl-CoA) (EC 4.2.1.17), encoded by GQU_RS0215520 or GQU_RS0224050.
- 3-Oxohexanoyl-CoA + H+ + NADH <-> (S)-3-Hydroxyhexanoyl-CoA + NAD+ in the cytosol. 3-hydroxyacyl-CoA dehydrogenase (3-oxohexanoyl-CoA) (EC 1.1.1.35), encoded by (unknown gene and (GQU_RS0215520 or GQU_RS0224050)) or (GQU_RS0215520 or GQU_RS0224050).
- 3-Oxooctanoyl-CoA + H+ + NADH <-> (S)-3-Hydroxyoctanoyl-CoA + NAD+ in the cytosol. 3-hydroxyacyl-CoA dehydrogenase (3-oxooctanoyl-CoA) (EC 1.1.1.35), encoded by (unknown gene and (GQU_RS0224050 or GQU_RS0215520)) or (GQU_RS0215520 or GQU_RS0224050).
- (S)-3-Hydroxyoctanoyl-CoA <-> H2O + trans-Oct-2-enoyl-CoA in the cytosol. 3-hydroxyacyl-CoA dehydratase (3-hydroxyoctanoyl-CoA) (EC 4.2.1.17), encoded by GQU_RS0224050 or GQU_RS0215520.
- 3-Oxodecanoyl-CoA + H+ + NADH <-> (S)-3-Hydroxydecanoyl-CoA + NAD+ in the cytosol. 3-hydroxyacyl-CoA dehydrogenase (3-oxodecanoyl-CoA) (EC 1.1.1.35), encoded by ((GQU_RS0224050 or GQU_RS0215520) and unknown gene) or (GQU_RS0215520 or GQU_RS0224050).
- (S)-3-Hydroxydecanoyl-CoA <-> trans-Dec-2-enoyl-CoA + H2O in the cytosol. 3-hydroxyacyl-CoA dehydratase (3-hydroxydecanoyl-CoA) (EC 4.2.1.17), encoded by GQU_RS0224050 or GQU_RS0215520.
- 3-Oxododecanoyl-CoA + H+ + NADH <-> (S)-3-Hydroxydodecanoyl-CoA + NAD+ in the cytosol. 3-hydroxyacyl-CoA dehydrogenase (3-oxododecanoyl-CoA) (EC 1.1.1.35), encoded by (unknown gene and (GQU_RS0224050 or GQU_RS0215520)) or (GQU_RS0224050 or GQU_RS0215520).
- (S)-3-Hydroxydodecanoyl-CoA <-> trans-Dodec-2-enoyl-CoA + H2O in the cytosol. 3-hydroxyacyl-CoA dehydratase (3-hydroxydodecanoyl-CoA) (EC 4.2.1.17), encoded by GQU_RS0215520 or GQU_RS0224050.
- 3-Oxotetradecanoyl-CoA + H+ + NADH <-> (S)-3-Hydroxytetradecanoyl-CoA + NAD+ in the cytosol. 3-hydroxyacyl-CoA dehydrogenase (3-oxotetradecanoyl-CoA) (EC 1.1.1.35), encoded by (unknown gene and (GQU_RS0224050 or GQU_RS0215520)) or (GQU_RS0224050 or GQU_RS0215520).
- (S)-3-Hydroxytetradecanoyl-CoA <-> H2O + trans-Tetradec-2-enoyl-CoA in the cytosol. 3-hydroxyacyl-CoA dehydratase (3-hydroxytetradecanoyl-CoA) (EC 4.2.1.17), encoded by GQU_RS0215520 or GQU_RS0224050.
- 3-oxopalmitoyl-CoA(4-) + H+ + NADH <-> (S)-3-Hydroxyhexadecanoyl-CoA + NAD+ in the cytosol. 3-hydroxyacyl-CoA dehydrogenase (3-oxohexadecanoyl-CoA) (EC 1.1.1.35), encoded by ((GQU_RS0224050 or GQU_RS0215520) and unknown gene) or (GQU_RS0224050 or GQU_RS0215520).
- (S)-3-Hydroxyhexadecanoyl-CoA <-> H2O + trans-Hexadec-2-enoyl-CoA in the cytosol. 3-hydroxyacyl-CoA dehydratase (3-hydroxyhexadecanoyl-CoA) (EC 4.2.1.17), encoded by GQU_RS0224050 or GQU_RS0215520.
- (3S)-3-Hydroxyadipyl-CoA + NAD+ -> H+ + NADH + 3-Oxoadipyl-CoA in the cytosol. 3-hydroxyadipyl-CoA dehydrogenase (NADH) (EC 1.1.1.35), encoded by ((GQU_RS0224050 or GQU_RS0215520) and unknown gene) or (GQU_RS0215520 or GQU_RS0224050).
- docosanoylcoa + H2O <-> CoA + Behenic acid + H+ in the cytosol. Palmitoyl Coenzyme A Hydrolase, encoded by GQU_RS0214635 or GQU_RS0203455.
- H2O + tetracosanoyl-CoA (n-C24:0CoA) <-> CoA + H+ + lignocerate in the cytosol. Palmitoyl Coenzyme A Hydrolase (EC 3.1.2.2), encoded by GQU_RS0214635 or GQU_RS0203455.
- H2O + nervonyl coenzyme A <-> CoA + H+ + nervonate in the cytosol. RE3237, encoded by GQU_RS0214635 or GQU_RS0203455.
- 11-cis-eicosenoyl-CoA + H2O <-> Eicosenoic acid + CoA + H+ in the cytosol. RE3238, encoded by GQU_RS0214635 or GQU_RS0203455.
- cis-13-docosenoyl-CoA + H2O <-> CoA + docosenoic acid (C22:1) + H+ in the cytosol. RE3239, encoded by GQU_RS0214635 or GQU_RS0203455.